A KEGG organism pathway
Organism: Pectobacterium odoriferum (Prokaryotes > Bacteria > Enterobacteria > Pectobacterium) (part 7 of 8)
Genes are placed on KEGG's reference pathway by orthology. The organism may not use every step.

## Further reactions
Inositol 1-phosphate <=> myo-Inositol. Inositol 1-phosphate + H2O <=> myo-Inositol + Orthophosphate (R01185, EC 3.1.3.25). Catalysed by myo-inositol-1(or 4)-monophosphatase: BCS7_15375.
myo-Inositol <=> 2,4,6/3,5-Pentahydroxycyclohexanone. myo-Inositol + NAD+ <=> 2,4,6/3,5-Pentahydroxycyclohexanone + NADH + H+ (R01183, EC 1.1.1.18). Catalysed by myo-inositol 2-dehydrogenase / D-chiro-inositol 1-dehydrogenase: BCS7_06805.
2,4,6/3,5-Pentahydroxycyclohexanone <=> 3D-3,5/4-Trihydroxycyclohexane-1,2-dione. 2,4,6/3,5-Pentahydroxycyclohexanone <=> 3D-3,5/4-Trihydroxycyclohexane-1,2-dione + H2O (R02782, EC 4.2.1.44). Catalysed by inosose dehydratase: BCS7_06835.
3D-3,5/4-Trihydroxycyclohexane-1,2-dione <=> 5-Deoxy-D-glucuronate. 3D-3,5/4-Trihydroxycyclohexane-1,2-dione + H2O <=> 5-Deoxy-D-glucuronate (R08603, EC 3.7.1.22). Catalysed by 3D-(3,5/4)-trihydroxycyclohexane-1,2-dione acylhydrolase (decyclizing): BCS7_06800.
5-Deoxy-D-glucuronate <=> 2-Deoxy-5-keto-D-gluconic acid (R08503, EC 5.3.1.30). Catalysed by 5-deoxy-glucuronate isomerase: BCS7_06840.
Menaquinone <=> Menaquinol. Menaquinone + H+ + NADH <=> Menaquinol + NAD+ (R02964, EC 1.6.5.2). Catalysed by NAD(P)H dehydrogenase (quinone): BCS7_04260; NAD(P)H dehydrogenase (quinone): BCS7_21675.
2-Polyprenyl-6-methoxyphenol <=> 2-Polyprenyl-6-methoxy-1,4-benzoquinone. 2-Polyprenyl-6-methoxyphenol + Oxygen <=> 2-Polyprenyl-6-methoxy-1,4-benzoquinone + H2O (R08773, EC 1.14.13.-). Catalysed by 2-octaprenyl-6-methoxyphenol hydroxylase: BCS7_02365.
2-Polyprenyl-6-methoxy-1,4-benzoquinone <=> 2-Polyprenyl-3-methyl-6-methoxy-1,4-benzoquinone. 2-Polyprenyl-6-methoxy-1,4-benzoquinone + S-Adenosyl-L-methionine <=> 2-Polyprenyl-3-methyl-6-methoxy-1,4-benzoquinone + S-Adenosyl-L-homocysteine (R08774). Catalysed by demethylmenaquinone methyltransferase / 2-methoxy-6-polyprenyl-1,4-benzoquinol methylase: ubiE.
2-Polyprenyl-3-methyl-6-methoxy-1,4-benzoquinone <=> 2-Polyprenyl-3-methyl-5-hydroxy-6-methoxy-1,4-benzoquinone. 2-Polyprenyl-3-methyl-6-methoxy-1,4-benzoquinone + Reduced acceptor + Oxygen <=> 2-Polyprenyl-3-methyl-5-hydroxy-6-methoxy-1,4-benzoquinone + Acceptor + H2O (R08775, EC 1.14.13.-). Catalysed by 3-demethoxyubiquinol 3-hydroxylase: ubiF.
Links Ubiquinol and Ubiquinone. 2 Ubiquinol + Oxygen + 4 H+ <=> 2 Ubiquinone + 2 H2O + 4 H+ (R11325, EC 7.1.1.7). Catalysed by cytochrome bd ubiquinol oxidase subunit I: BCS7_06385, BCS7_14005; cytochrome bd ubiquinol oxidase subunit II: BCS7_06390, BCS7_14010.
Links Ubiquinol and Ubiquinone. 2 Ubiquinol + Oxygen + 8 H+ <=> 2 Ubiquinone + 2 H2O + 8 H+ (R11335, EC 7.1.1.3). Catalysed by cytochrome o ubiquinol oxidase subunit II: BCS7_05445; cytochrome o ubiquinol oxidase subunit I: BCS7_05440.
L-Homocysteine <=> L-Methionine. S-Methyl-L-methionine + L-Homocysteine <=> 2 L-Methionine (R11063, EC 2.1.1.10). Catalysed by homocysteine S-methyltransferase: BCS7_07720.
meso-2,6-Diaminoheptanedioate <=> UDP-N-acetylmuramoyl-L-alanyl-gamma-D-glutamyl-meso-2,6-diaminopimelate. ATP + UDP-N-acetylmuramoyl-L-alanyl-D-glutamate + meso-2,6-Diaminoheptanedioate <=> ADP + Orthophosphate + UDP-N-acetylmuramoyl-L-alanyl-gamma-D-glutamyl-meso-2,6-diaminopimelate (R02788, EC 6.3.2.13). Catalysed by UDP-N-acetylmuramoyl-L-alanyl-D-glutamate--2,6-diaminopimelate ligase: murE (BCS7_18020).
UDP-N-acetylmuramoyl-L-alanyl-gamma-D-glutamyl-meso-2,6-diaminopimelate <=> UDP-N-acetylmuramoyl-L-alanyl-D-glutamyl-6-carboxy-L-lysyl-D-alanyl-D-alanine. ATP + UDP-N-acetylmuramoyl-L-alanyl-gamma-D-glutamyl-meso-2,6-diaminopimelate + D-Alanyl-D-alanine <=> ADP + Orthophosphate + UDP-N-acetylmuramoyl-L-alanyl-D-glutamyl-6-carboxy-L-lysyl-D-alanyl-D-alanine (R04617, EC 6.3.2.10). Catalysed by UDP-N-acetylmuramoyl-tripeptide--D-alanyl-D-alanine ligase: murF (BCS7_18015).
UDP-N-acetylmuramoyl-L-alanyl-D-glutamyl-6-carboxy-L-lysyl-D-alanyl-D-alanine <=> Undecaprenyl-diphospho-N-acetylmuramoyl-L-alanyl-D-glutamyl-meso-2,6-diaminopimeloyl-D-alanyl-D-alanine. UDP-N-acetylmuramoyl-L-alanyl-D-glutamyl-6-carboxy-L-lysyl-D-alanyl-D-alanine + di-trans,poly-cis-Undecaprenyl phosphate <=> UMP + Undecaprenyl-diphospho-N-acetylmuramoyl-L-alanyl-D-glutamyl-meso-2,6-diaminopimeloyl-D-alanyl-D-alanine (R05630, EC 2.7.8.13). Catalysed by phospho-N-acetylmuramoyl-pentapeptide-transferase: mraY (BCS7_18010).
Undecaprenyl-diphospho-N-acetylmuramoyl-L-alanyl-D-glutamyl-meso-2,6-diaminopimeloyl-D-alanyl-D-alanine <=> Undecaprenyl-diphospho-N-acetylmuramoyl-(N-acetylglucosamine)-L-alanyl-D-glutamyl-meso-2,6-diaminopimeloyl-D-alanyl-D-alanine. Undecaprenyl-diphospho-N-acetylmuramoyl-L-alanyl-D-glutamyl-meso-2,6-diaminopimeloyl-D-alanyl-D-alanine + UDP-N-acetyl-alpha-D-glucosamine <=> Undecaprenyl-diphospho-N-acetylmuramoyl-(N-acetylglucosamine)-L-alanyl-D-glutamyl-meso-2,6-diaminopimeloyl-D-alanyl-D-alanine + UDP (R05032, EC 2.4.1.227). Catalysed by UDP-N-acetylglucosamine--N-acetylmuramyl-(pentapeptide) pyrophosphoryl-undecaprenol N-acetylglucosamine transferase: murG (BCS7_17995).
UDP-glucose <=> D-Glucose 1-phosphate. UDP-glucose + H2O <=> UMP + D-Glucose 1-phosphate (R00287, EC 3.6.1.9). Catalysed by nucleoside triphosphate diphosphatase: mazG.
Sucrose <=> D-Glucose + D-Fructose. Sucrose + H2O <=> D-Fructose + D-Glucose (R00801, EC 3.2.1.10, 3.2.1.26). Catalysed by oligo-1,6-glucosidase: BCS7_12330; beta-fructofuranosidase: BCS7_01805, BCS7_17625.
alpha,alpha'-Trehalose 6-phosphate <=> D-Glucose. H2O + alpha,alpha'-Trehalose 6-phosphate <=> D-Glucose + D-Glucose 6-phosphate (R00837, EC 3.2.1.122, 3.2.1.93). Catalysed by trehalose-6-phosphate hydrolase: BCS7_14080; maltose-6'-phosphate glucosidase: BCS7_12345, BCS7_15305.
UDP-glucose <=> Cellulose. UDP-glucose + Cellulose <=> UDP + Cellulose (R02889, EC 2.4.1.12). Catalysed by cellulose synthase (UDP-forming): bcsA (BCS7_20840).
Cellobiose <=> D-Glucose. Cellobiose + H2O <=> 2 D-Glucose (R00306, EC 3.2.1.21). Catalysed by beta-glucosidase: BCS7_07755.
Cellulose <=> Cellodextrin. Cellulose + H2O <=> Cellulose + Cellodextrin (R11307, EC 3.2.1.4). Catalysed by endoglucanase: BCS7_11780.
Cellodextrin <=> Cellobiose. Cellodextrin + (n-2) H2O <=> (n-2) D-Glucose + Cellobiose (R02887, EC 3.2.1.21). Catalysed by beta-glucosidase: BCS7_07755.
Cellodextrin <=> Cellobiose (R11308, EC 3.2.1.4). Catalysed by endoglucanase: BCS7_11780.
beta-D-Glucoside <=> D-Glucose. beta-D-Glucoside + H2O <=> D-Glucose + ROH (R03527, EC 3.2.1.21). Catalysed by beta-glucosidase: BCS7_07755.
D-Glucarate <=> 5-Dehydro-4-deoxy-D-glucarate. D-Glucarate <=> 5-Dehydro-4-deoxy-D-glucarate + H2O (R02752, EC 4.2.1.40). Catalysed by glucarate dehydratase: gudD (BCS7_17105).
5-Dehydro-4-deoxy-D-glucarate <=> 2-Hydroxy-3-oxopropanoate. 5-Dehydro-4-deoxy-D-glucarate <=> Pyruvate + 2-Hydroxy-3-oxopropanoate (R02754, EC 4.1.2.20). Catalysed by 2-dehydro-3-deoxyglucarate aldolase: BCS7_17100.
D-Glucarate <=> 2-Dehydro-3-deoxy-D-glucarate. D-Glucarate <=> 2-Dehydro-3-deoxy-D-glucarate + H2O (R08056, EC 4.2.1.40). Catalysed by glucarate dehydratase: gudD.
L-Gulonate <=> D-Fructuronate. L-Gulonate + NAD+ <=> D-Fructuronate + NADH + H+ (R10848, EC 1.1.1.380). Catalysed by L-gulonate 5-dehydrogenase: BCS7_04110.
L-Xylulose <=> L-Xylulose 1-phosphate. ATP + L-Xylulose <=> ADP + L-Xylulose 1-phosphate (R01902, EC 2.7.1.5). Catalysed by rhamnulokinase: BCS7_02265.
L-Xylulose 1-phosphate <=> Glycolaldehyde. L-Xylulose 1-phosphate <=> Glycerone phosphate + Glycolaldehyde (R01785, EC 4.1.2.19). Catalysed by rhamnulose-1-phosphate aldolase: BCS7_02255.
L-Arabinose <=> L-Ribulose (R01761, EC 5.3.1.4). Catalysed by L-arabinose isomerase: BCS7_10435.
O-Succinyl-L-homoserine <=> 2-Oxobutanoate. O-Succinyl-L-homoserine + H2O <=> 2-Oxobutanoate + Succinate + Ammonia (R00999, EC 2.5.1.48). Catalysed by cystathionine gamma-synthase: BCS7_20310.
O-Succinyl-L-homoserine <=> L-Homocysteine. O-Succinyl-L-homoserine + Hydrogen sulfide <=> L-Homocysteine + Succinate (R01288, EC 2.5.1.48). Catalysed by cystathionine gamma-synthase: BCS7_20310.
Indolepyruvate <=> Indole-3-acetaldehyde. Indolepyruvate <=> Indole-3-acetaldehyde + CO2 (R01974, EC 4.1.1.74). Catalysed by indolepyruvate decarboxylase: BCS7_17265.
(Indol-3-yl)acetamide <=> Indole-3-acetate. (Indol-3-yl)acetamide + H2O <=> Indole-3-acetate + Ammonia (R03096, EC 3.5.1.-). Catalysed by indoleacetamide hydrolase: BCS7_17125.
3-Hydroxyanthranilate <=> Cinnavalininate. 2 3-Hydroxyanthranilate + 4 Oxygen <=> Cinnavalininate + 2 Superoxide + 2 Hydrogen peroxide + 2 H+ (R02670, EC 1.11.1.21). Catalysed by catalase-peroxidase: BCS7_12035.
Nicotinate D-ribonucleotide <=> Nicotinate. Nicotinate D-ribonucleotide + Diphosphate + ADP + Orthophosphate <=> Nicotinate + 5-Phospho-alpha-D-ribose 1-diphosphate + ATP + H2O + H+ (R01724, EC 6.3.4.21). Catalysed by nicotinate phosphoribosyltransferase: BCS7_08940.
Nicotinate <=> Nicotinamide. Nicotinamide + H2O <=> Nicotinate + Ammonia (R01268, EC 3.5.1.19). Catalysed by nicotinamidase/pyrazinamidase: BCS7_10160.
Nicotinate D-ribonucleotide <=> Deamino-NAD+. Deamino-NAD+ + H2O <=> AMP + Nicotinate D-ribonucleotide (R03004, EC 3.6.1.22, 3.6.1.9). Catalysed by NAD+ diphosphatase: nudC (BCS7_01025); nucleoside triphosphate diphosphatase: mazG.
Nicotinate D-ribonucleotide <=> Nicotinate D-ribonucleoside. Nicotinate D-ribonucleotide + H2O <=> Nicotinate D-ribonucleoside + Orthophosphate (R03346, EC 3.1.3.5). Catalysed by 5'-nucleotidase / UDP-sugar diphosphatase: ushA.
Nicotinate D-ribonucleoside <=> Nicotinate. Nicotinate D-ribonucleoside + Orthophosphate <=> Nicotinate + alpha-D-Ribose 1-phosphate + H+ (R02295, EC 2.4.2.1). Catalysed by purine-nucleoside phosphorylase: deoD.
NAD+ <=> NADP+. ATP + NAD+ <=> ADP + NADP+ (R00104, EC 2.7.1.23). Catalysed by NAD+ kinase: ppnK (BCS7_03700).
NAD+ <=> NADP+. NADPH + NAD+ <=> NADP+ + NADH (R00112, EC 1.6.1.1). Catalysed by NAD(P) transhydrogenase: BCS7_20260.
NAD+ <=> Nicotinamide. NAD+ + Histone N6-acetyl-L-lysine + H2O <=> Nicotinamide + Histone-L-lysine + O-Acetyl-ADP-ribose + H+ (R10633, EC 2.3.1.286). Catalysed by NAD-dependent protein deacetylase/lipoamidase: BCS7_12410.
NAD+ <=> Nicotinamide. NAD+ + Protein N6-acetyl-L-lysine + H2O <=> Nicotinamide + Protein lysine + O-Acetyl-ADP-ribose + H+ (R10634, EC 2.3.1.286). Catalysed by NAD-dependent protein deacetylase/lipoamidase: BCS7_12410.
NAD+ <=> NADP+. NADPH + NAD+ + H+ <=> NADP+ + NADH + H+ (R13176, EC 7.1.1.1). Catalysed by proton-translocating NAD(P)+ transhydrogenase subunit alpha: pntA (BCS7_10760); proton-translocating NAD(P)+ transhydrogenase subunit beta: pntB (BCS7_10755).
dGDP <=> dGTP. dGTP + Pyruvate <=> dGDP + Phosphoenolpyruvate (R01858, EC 2.7.1.40). Catalysed by pyruvate kinase: BCS7_09165, BCS7_12245.
dGDP <=> dGMP. ATP + dGMP <=> ADP + dGDP (R02090, EC 2.7.4.8). Catalysed by guanylate kinase: BCS7_21275.
dCDP <=> dCMP. ATP + dCMP <=> ADP + dCDP (R01665, EC 2.7.4.25). Catalysed by CMP/dCMP kinase: BCS7_08680.
2-(alpha-D-Mannosyl)-3-phosphoglycerate <=> 2-O-(alpha-D-Mannosyl)-D-glycerate. 2-(alpha-D-Mannosyl)-3-phosphoglycerate + H2O <=> 2-O-(alpha-D-Mannosyl)-D-glycerate + Orthophosphate (R05790, EC 3.1.3.70). Catalysed by mannosyl-3-phosphoglycerate phosphatase: BCS7_10560.
L-Alanine <=> D-Alanine (R00401, EC 5.1.1.1). Catalysed by alanine racemase: alr (BCS7_17530).
L-Arginine <=> D-Arginine (R00567, EC 5.1.1.10). Catalysed by amino-acid racemase: BCS7_06010.
D-Arginine <=> 5-Guanidino-2-oxopentanoate. D-Arginine + 2-Oxo acid <=> 5-Guanidino-2-oxopentanoate + D-Amino acid (R02924, EC 2.6.1.21). Catalysed by D-alanine transaminase: BCS7_14775.
Indole <=> L-Tryptophan. L-Serine + Indole <=> L-Tryptophan + H2O (R00674, EC 4.2.1.20). Catalysed by tryptophan synthase alpha chain: BCS7_10320; tryptophan synthase beta chain: BCS7_10325.
Pyridoxal phosphate <=> Pyridoxamine phosphate. Pyridoxamine phosphate + H2O + Oxygen <=> Pyridoxal phosphate + Ammonia + Hydrogen peroxide (R00277, EC 1.4.3.5). Catalysed by pyridoxamine 5'-phosphate oxidase: BCS7_11955.
Pyridoxamine phosphate <=> Pyridoxamine. ATP + Pyridoxamine <=> ADP + Pyridoxamine phosphate (R02493, EC 2.7.1.35). Catalysed by pyridoxine kinase: BCS7_11945.
D-Gluconic acid <=> 6-Phospho-D-gluconate. ATP + D-Gluconic acid <=> ADP + 6-Phospho-D-gluconate (R01737, EC 2.7.1.12). Catalysed by gluconokinase: idnK (BCS7_19745).
2-Dehydro-3-deoxy-D-gluconate <=> (4S)-4,6-Dihydroxy-2,5-dioxohexanoate. 2-Dehydro-3-deoxy-D-gluconate + NAD+ <=> (4S)-4,6-Dihydroxy-2,5-dioxohexanoate + NADH + H+ (R01542, EC 1.1.1.127). Catalysed by 2-dehydro-3-deoxy-D-gluconate 5-dehydrogenase: BCS7_09870.
O-Phospho-L-serine <=> L-Cysteine. O-Phospho-L-serine + Hydrogen sulfide <=> L-Cysteine + Orthophosphate (R07274, EC 2.5.1.47). Catalysed by cysteine synthase: BCS7_03955.
Thiamine <=> Thiamin monophosphate. ATP + Thiamine <=> ADP + Thiamin monophosphate (R02134, EC 2.7.1.89). Catalysed by thiamine kinase: BCS7_12480.
Thymine <=> Thymidine. Thymidine + Orthophosphate <=> Thymine + 2-Deoxy-D-ribose 1-phosphate (R01570, EC 2.4.2.2, 2.4.2.4). Catalysed by thymidine phosphorylase: BCS7_03075; purine/pyrimidine-nucleoside phosphorylase: BCS7_05245.
Thymidine <=> dTMP. ATP + Thymidine <=> ADP + dTMP (R01567, EC 2.7.1.21). Catalysed by thymidine kinase: BCS7_10230.
dTTP <=> dTMP. dTTP + H2O <=> dTMP + Diphosphate (R11323, EC 3.6.1.9, 3.6.1.-). Catalysed by nucleoside triphosphate diphosphatase: mazG; nucleoside triphosphate pyrophosphatase: BCS7_01335.
dTMP <=> Thymine. dTMP + H2O <=> Thymine + 2-Deoxy-D-ribose 1-phosphate (R12956, EC 3.2.2.10). Catalysed by pyrimidine/purine-5'-nucleotide nucleosidase: BCS7_04950.
Thymidine <=> dTMP. dTMP + H2O <=> Thymidine + Orthophosphate (R01569, EC 3.1.3.5, 3.1.3.89). Catalysed by 5'-deoxynucleotidase: BCS7_14170; 5'-nucleotidase / UDP-sugar diphosphatase: ushA.
7,8-Diaminononanoate <=> 8-Amino-7-(carboxyamino)nonanoate. 7,8-Diaminononanoate + CO2 <=> 8-Amino-7-(carboxyamino)nonanoate (R12933, EC 6.3.3.3). Catalysed by dethiobiotin synthetase: bioD, BCS7_10520.
3-Hydroxypimeloyl-CoA <=> 3-Oxopimeloyl-CoA. 3-Hydroxypimeloyl-CoA + NAD+ <=> 3-Oxopimeloyl-CoA + NADH + H+ (R05305, EC 1.1.1.35). Catalysed by 3-hydroxyacyl-CoA dehydrogenase / enoyl-CoA hydratase / 3-hydroxybutyryl-CoA epimerase: fadJ; 3-hydroxyacyl-CoA dehydrogenase / enoyl-CoA hydratase / 3-hydroxybutyryl-CoA epimerase / enoyl-CoA isomerase: fadB.
3-Oxopimeloyl-CoA <=> Glutaryl-CoA. 3-Oxopimeloyl-CoA + CoA <=> Glutaryl-CoA + Acetyl-CoA (R05586, EC 2.3.1.16). Catalysed by acetyl-CoA acyltransferase: fadA, BCS7_14400.
Biotin <=> Biotinyl-5'-AMP. ATP + Biotin <=> Diphosphate + Biotinyl-5'-AMP (R01074, EC 6.3.4.15). Catalysed by BirA family transcriptional regulator, biotin operon repressor / biotin---[acetyl-CoA-carboxylase] ligase: BCS7_00895.
Biotinyl-5'-AMP <=> Holo-[carboxylase]. Biotinyl-5'-AMP + Apo-[carboxylase] <=> AMP + Holo-[carboxylase] (R05145, EC 6.3.4.15). Catalysed by BirA family transcriptional regulator, biotin operon repressor / biotin---[acetyl-CoA-carboxylase] ligase: BCS7_00895.
Allantoate <=> (S)-Ureidoglycine. Allantoate + H2O <=> (S)-Ureidoglycine + Ammonia + CO2 (R02423, EC 3.5.3.9). Catalysed by allantoate deiminase: BCS7_16670.
Urea <=> Urea-1-carboxylate. ATP + Urea + HCO3- <=> ADP + Orthophosphate + Urea-1-carboxylate (R00774, EC 6.3.4.6). Catalysed by urea/guanidine carboxylase: BCS7_10990.
HCO3- <=> CO2. HCO3- + H+ <=> CO2 + H2O (R10092, EC 4.2.1.1). Catalysed by carbonic anhydrase: BCS7_02230, BCS7_15835; carbonic anhydrase: BCS7_01250.
(S)-Ureidoglycine <=> Glycine. (S)-Ureidoglycine + Glyoxylate <=> Glycine + Oxalureate (R10908, EC 2.6.1.112). Catalysed by (S)-ureidoglycine---glyoxylate transaminase: BCS7_16675.
Maltose <=> D-Glucose. Amylose + n D-Glucose <=> n Maltose (R05196, EC 2.4.1.25). Catalysed by 4-alpha-glucanotransferase: malQ.
Tetrahydrobiopterin <=> 7,8-Dihydrobiopterin. Tetrahydrobiopterin + NADP+ <=> 7,8-Dihydrobiopterin + NADPH + H+ (R11765, EC 1.5.1.3). Catalysed by dihydrofolate reductase: folA.
O-Acetyl-L-serine <=> S-Sulfo-L-cysteine. O-Acetyl-L-serine + Thiosulfate <=> S-Sulfo-L-cysteine + Acetate (R03132, EC 2.5.1.144). Catalysed by S-sulfo-L-cysteine synthase (O-acetyl-L-serine-dependent): cysM (BCS7_03915).
Naringenin <=> Naringenin 7-O-beta-D-glucoside. Naringenin 7-O-beta-D-glucoside + H2O <=> Naringenin + beta-D-Glucose (R13081, EC 3.2.1.21). Catalysed by beta-glucosidase: BCS7_07755.
L-2,4-Diaminobutanoate <=> 1,3-Diaminopropane. L-2,4-Diaminobutanoate <=> 1,3-Diaminopropane + CO2 (R07650, EC 4.1.1.86). Catalysed by L-2,4-diaminobutyrate decarboxylase: BCS7_10580.
(S)-4-Hydroxymandelonitrile <=> Dhurrin. Dhurrin + H2O <=> (S)-4-Hydroxymandelonitrile + beta-D-Glucose (R10035, EC 3.2.1.21). Catalysed by beta-glucosidase: BCS7_07755.
Reduced FMN <=> FMN. Reduced FMN + NADP+ <=> FMN + NADPH + H+ (R05706, EC 1.5.1.39). Catalysed by FMN reductase [NAD(P)H]: BCS7_01755.
Reduced FMN <=> Prenylated FMNH2. Dimethylallyl phosphate + Reduced FMN <=> Prenylated FMNH2 + Orthophosphate (R11225, EC 2.5.1.129). Catalysed by flavin prenyltransferase: BCS7_14255.
L-Ribulose 5-phosphate <=> L-Ribulose. ATP + L-Ribulose <=> ADP + L-Ribulose 5-phosphate (R02439, EC 2.7.1.16). Catalysed by L-ribulokinase: BCS7_10440.
S-(Hydroxymethyl)glutathione <=> S-Formylglutathione. S-(Hydroxymethyl)glutathione + NAD+ <=> S-Formylglutathione + NADH + H+ (R06983, EC 1.1.1.284). Catalysed by S-(hydroxymethyl)glutathione dehydrogenase / alcohol dehydrogenase: BCS7_08340.
S-Formylglutathione <=> Formate. S-Formylglutathione + H2O <=> Formate + Glutathione (R00527, EC 3.1.2.12). Catalysed by S-formylglutathione hydrolase: BCS7_08335.
Molybdoenzyme molybdenum cofactor <=> Guanylyl molybdenum cofactor. Molybdoenzyme molybdenum cofactor + GTP <=> Guanylyl molybdenum cofactor + Diphosphate (R11581, EC 2.7.7.77). Catalysed by molybdenum cofactor guanylyltransferase: mobA (BCS7_21540).
5-Oxoproline <=> L-Glutamate. ATP + 5-Oxoproline + 2 H2O <=> ADP + Orthophosphate + L-Glutamate (R00251, EC 3.5.2.9). Catalysed by 5-oxoprolinase (ATP-hydrolysing) subunit A: BCS7_06315; 5-oxoprolinase (ATP-hydrolysing) subunit B: BCS7_06305.
Propanoate <=> Propanoyl-CoA. ATP + Propanoate + CoA <=> AMP + Diphosphate + Propanoyl-CoA (R00925, EC 6.2.1.1). Catalysed by acetyl-CoA synthetase: BCS7_03475.
Propanoate <=> Propanoyl phosphate. ATP + Propanoate <=> ADP + Propanoyl phosphate (R01353, EC 2.7.2.1). Catalysed by acetate kinase: BCS7_14195.
D-Tagatose 6-phosphate <=> D-Tagatose 1,6-bisphosphate. D-Tagatose 6-phosphate + ATP <=> D-Tagatose 1,6-bisphosphate + ADP (R03236, EC 2.7.1.11). Catalysed by 6-phosphofructokinase 1: BCS7_10100, BCS7_20545.
D-Tagatose 1,6-bisphosphate <=> D-Glyceraldehyde 3-phosphate. D-Tagatose 1,6-bisphosphate <=> Glycerone phosphate + D-Glyceraldehyde 3-phosphate (R01069, EC 4.1.2.40). Catalysed by tagatose 1,6-diphosphate aldolase: BCS7_10070.
D-Tagatose 6-phosphate <=> D-Tagatose 1,6-bisphosphate. CTP + D-Tagatose 6-phosphate <=> CDP + D-Tagatose 1,6-bisphosphate (R03237, EC 2.7.1.11). Catalysed by 6-phosphofructokinase 1: BCS7_10100, BCS7_20545.
D-Tagatose 6-phosphate <=> D-Tagatose 1,6-bisphosphate. UTP + D-Tagatose 6-phosphate <=> UDP + D-Tagatose 1,6-bisphosphate (R03238, EC 2.7.1.11). Catalysed by 6-phosphofructokinase 1: BCS7_10100, BCS7_20545.
D-Tagatose 6-phosphate <=> D-Tagatose 1,6-bisphosphate. ITP + D-Tagatose 6-phosphate <=> IDP + D-Tagatose 1,6-bisphosphate (R03239, EC 2.7.1.11). Catalysed by 6-phosphofructokinase 1: BCS7_10100, BCS7_20545.
myo-Inositol 4-phosphate <=> myo-Inositol. myo-Inositol 4-phosphate + H2O <=> myo-Inositol + Orthophosphate (R01186, EC 3.1.3.25). Catalysed by myo-inositol-1(or 4)-monophosphatase: BCS7_15375.
Glycerone <=> Glycerol. Glycerol + NAD+ <=> Glycerone + NADH + H+ (R01034, EC 1.1.1.6). Catalysed by glycerol dehydrogenase: BCS7_03725.
Agmatine <=> N-Carbamoylputrescine. Agmatine + H2O <=> N-Carbamoylputrescine + Ammonia (R01416, EC 3.5.3.12). Catalysed by agmatine deiminase: BCS7_20420.
N-Carbamoylputrescine <=> Putrescine. N-Carbamoylputrescine + H2O <=> Putrescine + CO2 + Ammonia (R01152, EC 3.5.1.53). Catalysed by N-carbamoylputrescine amidase: BCS7_20425.
4-Aminobutyraldehyde <=> 4-Aminobutanoate. 4-Aminobutyraldehyde + NAD+ + H2O <=> 4-Aminobutanoate + NADH + H+ (R02549, EC 1.2.1.19). Catalysed by aminobutyraldehyde dehydrogenase: BCS7_07120.
Putrescine <=> N-Acetylputrescine. Acetyl-CoA + Putrescine <=> CoA + N-Acetylputrescine (R01154, EC 2.3.1.57). Catalysed by diamine N-acetyltransferase: BCS7_05830.
Putrescine <=> 4-Aminobutyraldehyde. Putrescine + 2-Oxoglutarate <=> 4-Aminobutyraldehyde + L-Glutamate (R01155, EC 2.6.1.82). Catalysed by putrescine aminotransferase: BCS7_07125.
3,4-Dihydroxymandelaldehyde <=> 3,4-Dihydroxyphenylethyleneglycol. 3,4-Dihydroxyphenylethyleneglycol + NAD+ <=> 3,4-Dihydroxymandelaldehyde + NADH + H+ (R04880, EC 1.1.1.1). Catalysed by S-(hydroxymethyl)glutathione dehydrogenase / alcohol dehydrogenase: BCS7_08340; acetaldehyde dehydrogenase / alcohol dehydrogenase: BCS7_10235; alcohol dehydrogenase, propanol-preferring: adhP.
3'-Phosphoadenylyl sulfate <=> Adenylyl sulfate. 3'-Phosphoadenylyl sulfate + H2O <=> Adenylyl sulfate + Orthophosphate (R00508, EC 3.1.3.7). Catalysed by 3'(2'), 5'-bisphosphate nucleotidase: BCS7_17250.
Parapyruvate <=> Pyruvate. Parapyruvate <=> 2 Pyruvate (R00008, EC 4.1.3.17). Catalysed by 4-hydroxy-4-methyl-2-oxoglutarate aldolase: BCS7_04655.
D-Galactose <=> D-Tagatose (R13545, EC 5.3.1.4). Catalysed by L-arabinose isomerase: BCS7_10435.
UDP-L-arabinose <=> UDP-L-arabinofuranose (R09009, EC 5.4.99.9). Catalysed by UDP-galactopyranose mutase: BCS7_00590.
Lactose <=> alpha-D-Glucose + D-Galactose. Lactose + H2O <=> alpha-D-Glucose + D-Galactose (R01678, EC 3.2.1.23). Catalysed by beta-galactosidase: lacZ (BCS7_06905).
Raffinose <=> Sucrose. Raffinose + H2O <=> D-Galactose + Sucrose (R01103, EC 3.2.1.22). Catalysed by alpha-galactosidase: BCS7_21240.
Raffinose <=> Melibiose. Raffinose + H2O <=> Melibiose + D-Fructose (R02410, EC 3.2.1.26). Catalysed by beta-fructofuranosidase: BCS7_01805, BCS7_17625.
Melibiose <=> D-Glucose. Melibiose + H2O <=> D-Galactose + D-Glucose (R01101, EC 3.2.1.22). Catalysed by alpha-galactosidase: BCS7_21240.
Stachyose <=> D-Gal alpha 1->6D-Gal alpha 1->6D-Glucose. Stachyose + H2O <=> D-Gal alpha 1->6D-Gal alpha 1->6D-Glucose + D-Fructose (R03635, EC 3.2.1.26). Catalysed by beta-fructofuranosidase: BCS7_01805, BCS7_17625.
D-Gal alpha 1->6D-Gal alpha 1->6D-Glucose <=> D-Galactose. D-Gal alpha 1->6D-Gal alpha 1->6D-Glucose + H2O <=> D-Galactose + Melibiose (R05549, EC 3.2.1.22). Catalysed by alpha-galactosidase: BCS7_21240.
Raffinose <=> Stachyose. Stachyose + H2O <=> Raffinose + D-Galactose (R03634, EC 3.2.1.22). Catalysed by alpha-galactosidase: BCS7_21240.
sn-Glycerol 3-phosphate <=> Glycerone phosphate. sn-Glycerol 3-phosphate + NAD+ <=> Glycerone phosphate + NADH + H+ (R00842, EC 1.1.1.94). Catalysed by glycerol-3-phosphate dehydrogenase (NAD(P)+): BCS7_00680.
sn-Glycerol 3-phosphate <=> Glycerone phosphate. sn-Glycerol 3-phosphate + NADP+ <=> Glycerone phosphate + NADPH + H+ (R00844, EC 1.1.1.94). Catalysed by glycerol-3-phosphate dehydrogenase (NAD(P)+): BCS7_00680.
sn-Glycerol 3-phosphate <=> Glycerol. ATP + Glycerol <=> ADP + sn-Glycerol 3-phosphate (R00847, EC 2.7.1.30). Catalysed by glycerol kinase: glpK (BCS7_20390).
sn-Glycerol 3-phosphate <=> Glycerone phosphate. sn-Glycerol 3-phosphate + FAD <=> Glycerone phosphate + FADH2 (R00848, EC 1.1.5.3). Catalysed by glycerol-3-phosphate dehydrogenase: glpD (BCS7_19680), BCS7_19770; glycerol-3-phosphate dehydrogenase subunit B: BCS7_19765; glycerol-3-phosphate dehydrogenase subunit C: glpC (BCS7_19760).
sn-Glycerol 3-phosphate <=> 1-Acyl-sn-glycerol 3-phosphate. Acyl phosphate + sn-Glycerol 3-phosphate <=> 1-Acyl-sn-glycerol 3-phosphate + Orthophosphate (R12241, EC 2.3.1.275). Catalysed by acyl phosphate:glycerol-3-phosphate acyltransferase: BCS7_17200.
1,2-Diacyl-sn-glycerol <=> Phosphatidate. ATP + 1,2-Diacyl-sn-glycerol <=> ADP + Phosphatidate (R02240, EC 2.7.1.107). Catalysed by diacylglycerol kinase (ATP): BCS7_02620.
N-Acetyl-D-glucosamine 6-phosphate <=> D-Glucosamine 6-phosphate. N-Acetyl-D-glucosamine 6-phosphate + H2O <=> D-Glucosamine 6-phosphate + Acetate (R02059, EC 3.5.1.25). Catalysed by N-acetylglucosamine-6-phosphate deacetylase: nagA (BCS7_06195).
N-Acetyl-D-glucosamine 6-phosphate <=> N-Acetylmuramic acid 6-phosphate. (R)-Lactate + N-Acetyl-D-glucosamine 6-phosphate <=> N-Acetylmuramic acid 6-phosphate + H2O (R08555, EC 4.2.1.126). Catalysed by N-acetylmuramic acid 6-phosphate etherase: murQ (BCS7_15485).
3-(Methylthio)propanoate <=> 1,2-Dihydroxy-5-(methylthio)pent-1-en-3-one. 1,2-Dihydroxy-5-(methylthio)pent-1-en-3-one + Oxygen <=> 3-(Methylthio)propanoate + Formate + CO (R07363, EC 1.13.11.53). Catalysed by 1,2-dihydroxy-3-keto-5-methylthiopentene dioxygenase: BCS7_13940, BCS7_16640.
Lactosylceramide <=> Globotriaosylceramide. H2O + Globotriaosylceramide <=> D-Galactose + Lactosylceramide (R05961, EC 3.2.1.22). Catalysed by alpha-galactosidase: BCS7_21240.
Pectate <=> D-Galacturonate. Pectate + H2O <=> D-Galacturonate + Pectate (R01982, EC 3.2.1.15). Catalysed by polygalacturonase: BCS7_05200.
Pectate <=> 4-(4-Deoxy-alpha-D-gluc-4-enuronosyl)-D-galacturonate. Pectate <=> 4-(4-Deoxy-alpha-D-gluc-4-enuronosyl)-D-galacturonate + Pectate (R02361, EC 4.2.2.2, 4.2.2.9). Catalysed by pectate lyase: BCS7_11020, BCS7_19260, BCS7_19265, BCS7_19270; pectate disaccharide-lyase: BCS7_09865; pectate disaccharide-lyase: BCS7_21380.
4-(4-Deoxy-alpha-D-gluc-4-enuronosyl)-D-galacturonate <=> 5-Dehydro-4-deoxy-D-glucuronate. 4-(4-Deoxy-alpha-D-gluc-4-enuronosyl)-D-galacturonate <=> 2 5-Dehydro-4-deoxy-D-glucuronate (R04382, EC 4.2.2.6). Catalysed by oligogalacturonide lyase: BCS7_09745.
5-Dehydro-4-deoxy-D-glucuronate <=> (4S)-4,6-Dihydroxy-2,5-dioxohexanoate (R04383, EC 5.3.1.17). Catalysed by 4-deoxy-L-threo-5-hexosulose-uronate ketol-isomerase: BCS7_19540.
Digalacturonate <=> 4-Deoxy-L-threo-hex-4-enopyranuronate. Digalacturonate <=> 4-Deoxy-L-threo-hex-4-enopyranuronate + D-Galacturonate (R13198, EC 4.2.2.6). Catalysed by oligogalacturonide lyase: BCS7_09745.
4-Deoxy-L-threo-hex-4-enopyranuronate <=> 5-Dehydro-4-deoxy-D-glucuronate (R13196, EC 4.2.99.25). Catalysed by unsaturated pyranuronate lyase: BCS7_09880.
CDP-diacylglycerol <=> Phosphatidylglycerophosphate. CDP-diacylglycerol + sn-Glycerol 3-phosphate <=> CMP + Phosphatidylglycerophosphate (R01801, EC 2.7.8.5). Catalysed by CDP-diacylglycerol---glycerol-3-phosphate 3-phosphatidyltransferase: BCS7_13445.
Phosphatidylglycerophosphate <=> Phosphatidylglycerol. Phosphatidylglycerophosphate + H2O <=> Phosphatidylglycerol + Orthophosphate (R02029, EC 3.1.3.27). Catalysed by phosphatidylglycerophosphatase A: BCS7_05385; phosphatidylglycerophosphatase B: BCS7_11905.
Cardiolipin <=> Phosphatidylglycerol. 2 Phosphatidylglycerol <=> Cardiolipin + Glycerol (R07390, EC 2.7.8.-). Catalysed by cardiolipin synthase A/B: cls (BCS7_10275).
D-Glucose 6-phosphate <=> D-Fructose 6-phosphate (R00771, EC 5.3.1.9). Catalysed by glucose-6-phosphate isomerase: pgi.
D-Ornithine <=> 5-Amino-2-oxopentanoic acid. D-Ornithine + 2-Oxo acid <=> 5-Amino-2-oxopentanoic acid + D-Amino acid (R02459, EC 2.6.1.21). Catalysed by D-alanine transaminase: BCS7_14775.
Lactosylceramide <=> Glucosylceramide. Lactosylceramide + H2O <=> Glucosylceramide + D-Galactose (R03355, EC 3.2.1.23). Catalysed by beta-galactosidase: lacZ.
Glutathione <=> Cys-Gly. Glutathione + H2O <=> Cys-Gly + L-Glutamate (R00494, EC 3.4.19.13). Catalysed by gamma-glutamyltranspeptidase / glutathione hydrolase: BCS7_20905.
Cys-Gly <=> Glycine + L-Cysteine. Cys-Gly + H2O <=> L-Cysteine + Glycine (R00899, EC 3.4.11.2, 3.4.13.-). Catalysed by aminopeptidase N: pepN (BCS7_08945); dipeptidase D: BCS7_16525.
Glutathione <=> (5-L-Glutamyl)-L-amino acid. Glutathione + L-Amino acid <=> Cys-Gly + (5-L-Glutamyl)-L-amino acid (R01262, EC 2.3.2.2). Catalysed by gamma-glutamyltranspeptidase / glutathione hydrolase: BCS7_20905.
Glutathione <=> R-S-Glutathione. RX + Glutathione <=> Halide + R-S-Glutathione (R03522, EC 2.5.1.18). Catalysed by glutathione S-transferase: BCS7_05130, BCS7_07750, BCS7_08330, BCS7_08380, BCS7_11940.
R-S-Glutathione <=> R-S-Cysteinylglycine. R-S-Glutathione + H2O <=> R-S-Cysteinylglycine + L-Glutamate (R03916, EC 2.3.2.2). Catalysed by gamma-glutamyltranspeptidase / glutathione hydrolase: BCS7_20905.
R-S-Cysteinylglycine <=> S-Substituted L-cysteine. R-S-Cysteinylglycine + H2O <=> S-Substituted L-cysteine + Glycine (R04951, EC 3.4.11.2, 3.4.13.-). Catalysed by aminopeptidase N: pepN; dipeptidase D: BCS7_16525.
Glutathione disulfide <=> Glutathione. 2 Glutathione + NADP+ <=> Glutathione disulfide + NADPH + H+ (R00115, EC 1.8.1.7). Catalysed by glutathione reductase (NADPH): BCS7_00130.
Glutathione <=> 5-Oxoproline + Cys-Gly. Glutathione <=> Cys-Gly + 5-Oxoproline (R11861, EC 4.3.2.7). Catalysed by glutathione-specific gamma-glutamylcyclotransferase: BCS7_11545.
Glutathione disulfide <=> Glutathione. Hydrogen peroxide + 2 Glutathione <=> Glutathione disulfide + 2 H2O (R00274, EC 1.11.1.9). Catalysed by glutathione peroxidase: btuE (BCS7_12390).
Pyridoxal <=> Pyridoxal phosphate. Pyridoxal phosphate + H2O <=> Pyridoxal + Orthophosphate (R00173, EC 3.1.3.74). Catalysed by pyridoxal phosphatase: BCS7_06570; sugar-phosphatase / pyridoxal phosphatase: BCS7_19790.
4-Carboxy-4-hydroxy-2-oxoadipate <=> Oxaloacetate. 4-Carboxy-4-hydroxy-2-oxoadipate <=> Oxaloacetate + Pyruvate (R00350, EC 4.1.3.17). Catalysed by 4-hydroxy-4-methyl-2-oxoglutarate aldolase: BCS7_04655.
4-Hydroxy-2-oxoglutarate <=> Glyoxylate. 4-Hydroxy-2-oxoglutarate <=> Pyruvate + Glyoxylate (R00470, EC 4.1.3.42). Catalysed by 2-dehydro-3-deoxyphosphogluconate aldolase / (4S)-4-hydroxy-2-oxoglutarate aldolase: BCS7_09180.

Name of this pathway: Metabolic pathways - Pectobacterium odoriferum
KEGG pathway pcv01100
